One subsystem of Staphylococcus_aureus_subsp._aureus_MW2_SEED_model (yw595/SEED), a genome-scale metabolic model of Staphylococcus aureus subsp. aureus MW2: 4 reactions and 4 genes.

reaction | equation | compartment | EC | gene rule | PMID
L-1-Pyrroline-5-carboxylate:NAD+ oxidoreductase | 2 H2O + NAD + 1-Pyrroline-5-carboxylate <=> NADH + L-Glutamate + H+ | cytosol | 1.5.1.12 | peg.2475 | -
L-Arginine amidinohydrolase | H2O + L-Arginine <=> Ornithine + Urea | cytosol | 3.5.3.1 | peg.2091 | -
L-Ornithine ammonia-lyase(cyclizing) | Ornithine => NH3 + H+ + L-Proline | cytosol | 4.3.1.12 | peg.90 | -
L-Arginine iminohydrolase | H2O + L-Arginine => NH3 + Citrulline | cytosol | 3.5.3.6 | peg.2556 | -

Subsystem: Arginine and Ornithine Degradation